Metabolism of xenobiotics by cytochrome P450 in Streptococcus sp. A12
Subsystem of 1759399.3 (emmamglass/Bacterial_Pathogens_GENRE_Database), a genome-scale metabolic model of Streptococcus sp. A12. It holds 20 reactions and 6 genes.
The model file names no subsystems; reactions are grouped by the subsystem or pathway that their identifiers have in BiGG, VMH, KEGG or MetaCyc, so a group may be only a fragment of its pathway.
The model names genes by KEGG entries, such as stra:ATM98_08870. These are probably homologs, not this organism's own genes.

1. Trichloroethanol:NAD+ oxidoreductase (rxn32682_c), EC 1.1.1.1
   Chloral hydrate + NADH + H+ <-> Trichloroethanol + H2O + NAD  (cytosol)
   Genes: stra:ATM98_08870 or ski:D7D50_08870 or std:SPPN_10495 or lpl:lp_0082

2. glutathione-S-transferase (rxn16246_c), EC 2.5.1.18
   2,3-Epoxyaflatoxin B1 + GSH <-> Aflatoxin B1exo-8,9-epoxide-GSH  (cytosol)
   Genes: sjp:SJA_C1-19860 or sar:SAR0971

3. 1,1-Dichloroethylene-Epoxide:Glutathione S-(Chloroepoxyethyl)Transferase [2-(S-Glutathionyl)Acetyl-Chloride-Forming] (rxn04895_c), EC 2.5.1.18
   2,2-Dichlorooxirane + GSH <-> 2-(S-Glutathionyl)acetyl chloride + H+ + Cl-  (cytosol)
   Genes: sjp:SJA_C1-19860 or sar:SAR0971

4. Trichloroethene:Glutathione S-(1,2-Dichlorovinyl)Transferase (rxn04903_c), EC 2.5.1.18
   TCE + GSH <-> DCVG + H+ + Cl-  (cytosol)
   Genes: sjp:SJA_C1-19860 or sar:SAR0971

5. 2-(S-Glutathionyl)Acetyl-Chloride:Glutathione 2-(S-Glutathionyl)Acetyltransferase (rxn07181_c), EC 2.5.1.18
   GSH + 2-(S-Glutathionyl)acetyl chloride <-> 2-(S-Glutathionyl)acetyl glutathione + H+ + Cl-  (cytosol)
   Genes: sjp:SJA_C1-19860 or sar:SAR0971

6. Chloroacetyl-Chloride:Glutathione S-Chloroacetyltransferase (rxn04896_c), EC 2.5.1.18
   Chloroacetyl chloride + GSH <-> S-(2-Chloroacetyl)glutathione + H+ + Cl-  (cytosol)
   Genes: sjp:SJA_C1-19860 or sar:SAR0971

7. 1-Nitro-5-Hydroxy-6-Glutathionyl-5,6-Dihydronaphthalene Glutathione-Lyase (Epoxide-Forming) (rxn04832_c), EC 2.5.1.18
   1-Nitronaphthalene-5,6-oxide + GSH <-> 1-Nitro-5-hydroxy-6-glutathionyl-5,6-dihydronaphthalene  (cytosol)
   Genes: sjp:SJA_C1-19860 or sar:SAR0971

8. 1-Nitro-7-Hydroxy-8-Glutathionyl-7,8-Dihydronaphthalene Glutathione-Lyase (Epoxide-Forming) (rxn04830_c), EC 2.5.1.18
   1-Nitronaphthalene-7,8-oxide + GSH <-> 1-Nitro-7-hydroxy-8-glutathionyl-7,8-dihydronaphthalene  (cytosol)
   Genes: sjp:SJA_C1-19860 or sar:SAR0971

9. 2,3-Dihydro-2-S-Glutathionyl-3-Hydroxy Bromobenzene Glutathione-Lyase (Epoxide-Forming) (rxn04873_c), EC 2.5.1.18
   Bromobenzene-2,3-oxide + GSH <-> 2,3-Dihydro-2-S-glutathionyl-3-hydroxy bromobenzene  (cytosol)
   Genes: sjp:SJA_C1-19860 or sar:SAR0971

10. 7,8-dihydro-7-hydroxy-8-S-glutathionyl-benzo[a]pyrene hydrolase (rxn15652_c), EC 2.5.1.18
   Benzo[a]pyrene-cis-7,8-dihydrodiol + GSH <-> 7,8-Dihydro-7-hydroxy-8-S-glutathionyl-benzo[a]pyrene + H2O  (cytosol)
   Genes: sjp:SJA_C1-19860 or sar:SAR0971

11. (1S)-Hydroxy-(2S)-Glutathionyl-1,2-Dihydronaphthalene Glutathione-Lyase (Epoxide-Forming) (rxn04811_c), EC 2.5.1.18
   (1S,2R)-Naphthalene epoxide + GSH <-> (1S)-Hydroxy-(2S)-glutathionyl-1,2-dihydronaphthalene  (cytosol)
   Genes: sjp:SJA_C1-19860 or sar:SAR0971

12. S-(2,2-Dichloro-1-Hydroxy)Ethyl-Glutathione 2,2-Dichloroacetaldehyde-Lyase (Glutathione-Forming) (rxn04894_c), EC 2.5.1.18
   2,2-Dichloroacetaldehyde + GSH <-> S-(2,2-Dichloro-1-hydroxy)ethyl glutathione  (cytosol)
   Genes: sjp:SJA_C1-19860 or sar:SAR0971

13. 4,5-Dihydro-4-Hydroxy-5-S-Glutathionyl-Benzo[A]Pyrene Glutathione-Lyase (Epoxide-Forming) (rxn04886_c), EC 2.5.1.18
   Benzo[a]pyrene-4,5-oxide + GSH <-> 4,5-Dihydro-4-hydroxy-5-S-glutathionyl-benzo[a]pyrene  (cytosol)
   Genes: sjp:SJA_C1-19860 or sar:SAR0971

14. 2-Bromoacetaldehyde:Glutathione S-(Formylmethyl)Transferase (rxn31883_c), EC 2.5.1.18
   2-Bromoacetaldehyde + GSH <-> HBr + S-(Formylmethyl)glutathione + H+  (cytosol)
   Genes: sjp:SJA_C1-19860 or sar:SAR0971

15. 1,2-Dibromoethane:Glutathione Ethylenetransferase (rxn32152_c), EC 2.5.1.18
   1,2-Dibromoethane + GSH <-> Glutathione episulfonium ion + H+ + 2 HBr  (cytosol)
   Genes: sjp:SJA_C1-19860 or sar:SAR0971

16. (1R)-Glutathionyl-(2R)-Hydroxy-1,2-Dihydronaphthalene Glutathione-Lyase (Epoxide-Forming) (rxn04810_c), EC 2.5.1.18
   GSH + (1S,2R)-Naphthalene epoxide <-> (1R)-Glutathionyl-(2R)-hydroxy-1,2-dihydronaphthalene  (cytosol)
   Genes: sjp:SJA_C1-19860 or sar:SAR0971

17. 3,4-Dihydro-3-Hydroxy-4-S-Glutathionyl Bromobenzene Glutathione-Lyase (Epoxide-Forming) (rxn04872_c), EC 2.5.1.18
   Bromobenzene-3,4-oxide + GSH <-> 3,4-Dihydro-3-hydroxy-4-S-glutathionyl bromobenzene  (cytosol)
   Genes: sjp:SJA_C1-19860 or sar:SAR0971

18. 1-Nitro-5-Glutathionyl-6-Hydroxy-5,6-Dihydronaphthalene Glutathione-Lyase (Epoxide-Forming) (rxn04833_c), EC 2.5.1.18
   GSH + 1-Nitronaphthalene-5,6-oxide <-> 1-Nitro-5-glutathionyl-6-hydroxy-5,6-dihydronaphthalene  (cytosol)
   Genes: sjp:SJA_C1-19860 or sar:SAR0971

19. (1R)-Hydroxy-(2R)-Glutathionyl-1,2-Dihydronaphthalene Glutathione-Lyase (Epoxide-Forming) (rxn04809_c), EC 2.5.1.18
   (1R,2S)-Naphthalene epoxide + GSH <-> (1R)-Hydroxy-(2R)-glutathionyl-1,2-dihydronaphthalene  (cytosol)
   Genes: sjp:SJA_C1-19860 or sar:SAR0971

20. 1-Nitro-7-Glutathionyl-8-Hydroxy-7,8-Dihydronaphthalene Glutathione-Lyase (Epoxide-Forming) (rxn04831_c), EC 2.5.1.18
   GSH + 1-Nitronaphthalene-7,8-oxide <-> 1-Nitro-7-glutathionyl-8-hydroxy-7,8-dihydronaphthalene  (cytosol)
   Genes: sjp:SJA_C1-19860 or sar:SAR0971